One subsystem of 2015_09_22 (marichards/methanococcus), a genome-scale metabolic model of an organism or community that the file does not name: 3 reactions and 5 genes.

1. 3-Phospho-D-glycerate:NAD+ 2-oxidoreductase, EC 1.1.1.95
   NAD + 3-Phosphoglycerate <=> H+ + NADH + 3-Phosphonooxypyruvate  (cytosol)
   Genes: mmp1588 or mmp0870

2. 3-Phosphoserine:2-oxoglutarate aminotransferase, EC 2.6.1.52
   3-Phosphonooxypyruvate + L-Glutamate => 2-Oxoglutarate + phosphoserine  (cytosol)
   Genes: mmp0391

3. L-O-Phosphoserine phosphohydrolase, EC 3.1.3.3
   H2O + phosphoserine => H+ + Phosphate + L-Serine  (cytosol)
   Genes: mmp0542 or mmp0541

Subsystem: Serine Biosynthesis